A KEGG organism pathway
Organism: Selenomonas sp. TAMA-11512 (Prokaryotes > Bacteria > other Bacillota > Selenomonas)
The steps and any description are KEGG's general ones. This genome's genes are matched to them by orthology.
Only part of this genome's gene assignments is listed here.

Reaction sequence 1
(1) Pyruvate => (S)-2-Acetolactate. (S)-2-Acetolactate + CO2 <=> 2 Pyruvate (R00226, EC 2.2.1.6). Catalysed by acetolactate synthase I/II/III large subunit: ilvB_1 (TAMA11512_05750), TAMA11512_10470, ilvB_2 (TAMA11512_21960); acetolactate synthase I/III small subunit: ilvN_1 (TAMA11512_05760), ilvN_2 (TAMA11512_10420).
(2) (S)-2-Acetolactate <=> 3-Hydroxy-3-methyl-2-oxobutanoic acid (R05071, EC 1.1.1.86). Catalysed by ketol-acid reductoisomerase: ilvC (TAMA11512_10430).
(3) 3-Hydroxy-3-methyl-2-oxobutanoic acid <=> (R)-2,3-Dihydroxy-3-methylbutanoate. (R)-2,3-Dihydroxy-3-methylbutanoate + NADP+ <=> 3-Hydroxy-3-methyl-2-oxobutanoic acid + NADPH + H+ (R04440, EC 1.1.1.86). Catalysed by ketol-acid reductoisomerase: ilvC.
* Alternative to steps 2-3: (S)-2-Acetolactate => (R)-2,3-Dihydroxy-3-methylbutanoate. (R)-2,3-Dihydroxy-3-methylbutanoate + NADP+ <=> (S)-2-Acetolactate + NADPH + H+ (R04439, EC 1.1.1.86). Catalysed by ketol-acid reductoisomerase: ilvC.
(4) (R)-2,3-Dihydroxy-3-methylbutanoate => 3-Methyl-2-oxobutanoic acid. (R)-2,3-Dihydroxy-3-methylbutanoate <=> 3-Methyl-2-oxobutanoic acid + H2O (R04441, EC 4.2.1.9). Catalysed by dihydroxy-acid dehydratase: ilvD_1 (TAMA11512_05000), ilvD_2 (TAMA11512_12410).
(5) 3-Methyl-2-oxobutanoic acid => L-Valine. L-Valine + 2-Oxoglutarate <=> 3-Methyl-2-oxobutanoic acid + L-Glutamate (R01214, EC 2.6.1.42). Catalysed by branched-chain amino acid aminotransferase: TAMA11512_14110.
(6) New starting compound: 2-Oxobutanoate => (S)-2-Aceto-2-hydroxybutanoate. Pyruvate + 2-Oxobutanoate <=> (S)-2-Aceto-2-hydroxybutanoate + CO2 (R08648, EC 2.2.1.6). Catalysed by acetolactate synthase I/II/III large subunit: ilvB_1, TAMA11512_10470, ilvB_2; acetolactate synthase I/III small subunit: ilvN_1, ilvN_2.
(7) (S)-2-Aceto-2-hydroxybutanoate <=> (R)-3-Hydroxy-3-methyl-2-oxopentanoate (R05069, EC 1.1.1.86). Catalysed by ketol-acid reductoisomerase: ilvC.
(8) (R)-3-Hydroxy-3-methyl-2-oxopentanoate <=> (R)-2,3-Dihydroxy-3-methylpentanoate. (R)-2,3-Dihydroxy-3-methylpentanoate + NADP+ <=> (R)-3-Hydroxy-3-methyl-2-oxopentanoate + NADPH + H+ (R05068, EC 1.1.1.86). Catalysed by ketol-acid reductoisomerase: ilvC.
(9) (R)-2,3-Dihydroxy-3-methylpentanoate => (S)-3-Methyl-2-oxopentanoic acid. (R)-2,3-Dihydroxy-3-methylpentanoate <=> (S)-3-Methyl-2-oxopentanoic acid + H2O (R05070, EC 4.2.1.9). Catalysed by dihydroxy-acid dehydratase: ilvD_1, ilvD_2.
(10) (S)-3-Methyl-2-oxopentanoic acid => L-Isoleucine. L-Isoleucine + 2-Oxoglutarate <=> (S)-3-Methyl-2-oxopentanoic acid + L-Glutamate (R02199, EC 2.6.1.42). Catalysed by branched-chain amino acid aminotransferase: TAMA11512_14110.

Reaction sequence 2
(1) 3-Methyl-2-oxobutanoic acid + Acetyl-CoA => alpha-Isopropylmalate. alpha-Isopropylmalate + CoA <=> Acetyl-CoA + 3-Methyl-2-oxobutanoic acid + H2O (R01213, EC 2.3.3.13). Catalysed by 2-isopropylmalate synthase: TAMA11512_10390.
(2) alpha-Isopropylmalate <=> (2R,3S)-3-Isopropylmalate. alpha-Isopropylmalate <=> 2-Isopropylmaleate + H2O (R03968, EC 4.2.1.33). Catalysed by 3-isopropylmalate/(R)-2-methylmalate dehydratase large subunit: leuC (TAMA11512_10440); 3-isopropylmalate/(R)-2-methylmalate dehydratase small subunit: leuD (TAMA11512_10450). Then: (2R,3S)-3-Isopropylmalate <=> 2-Isopropylmaleate + H2O (R04001, EC 4.2.1.33). Catalysed by 3-isopropylmalate/(R)-2-methylmalate dehydratase large subunit: leuC; 3-isopropylmalate/(R)-2-methylmalate dehydratase small subunit: leuD.
(3) (2R,3S)-3-Isopropylmalate => 4-Methyl-2-oxopentanoate. (2R,3S)-3-Isopropylmalate + NAD+ <=> (2S)-2-Isopropyl-3-oxosuccinate + NADH + H+ (R04426, EC 1.1.1.85). Catalysed by 3-isopropylmalate dehydrogenase: leuB (TAMA11512_10460). Then: 4-Methyl-2-oxopentanoate + CO2 <=> (2S)-2-Isopropyl-3-oxosuccinate (R01652). Non-enzymatic.

Reaction sequence 3 (genes listed for only part of it)
(1) Pyruvate => (R)-2-Methylmalate. Reaction R07399.
(2) (R)-2-Methylmalate => 2-Methylmaleate. (R)-2-Methylmalate <=> 2-Methylmaleate + H2O (R03896, EC 4.2.1.35). Catalysed by 3-isopropylmalate/(R)-2-methylmalate dehydratase large subunit: leuC; 3-isopropylmalate/(R)-2-methylmalate dehydratase small subunit: leuD.
(3) 2-Methylmaleate => D-erythro-3-Methylmalate. 2-Methylmaleate + H2O <=> D-erythro-3-Methylmalate (R03898, EC 4.2.1.35). Catalysed by 3-isopropylmalate/(R)-2-methylmalate dehydratase large subunit: leuC; 3-isopropylmalate/(R)-2-methylmalate dehydratase small subunit: leuD.
(4) D-erythro-3-Methylmalate => 2-Oxobutanoate. 2-Oxobutanoate + CO2 + NADH + H+ <=> D-erythro-3-Methylmalate + NAD+ (R00994, EC 1.1.1.85). Catalysed by 3-isopropylmalate dehydrogenase: leuB.

Further reactions
* L-Threonine => 2-Oxobutanoate. L-Threonine <=> 2-Oxobutanoate + Ammonia (R00996, EC 4.3.1.19). Catalysed by threonine dehydratase: ilvA (TAMA11512_13570).
* L-Leucine <=> 4-Methyl-2-oxopentanoate. L-Leucine + 2-Oxoglutarate <=> 4-Methyl-2-oxopentanoate + L-Glutamate (R01090, EC 2.6.1.42). Catalysed by branched-chain amino acid aminotransferase: TAMA11512_14110.

Name of this pathway: Valine, leucine and isoleucine biosynthesis - Selenomonas sp. TAMA-11512
KEGG pathway selm00290
Class: Metabolism > Amino acid metabolism

Modules complete in this genome
* Valine/isoleucine biosynthesis, pyruvate => valine / 2-oxobutanoate => isoleucine (M00019)
* Isoleucine biosynthesis, threonine => 2-oxobutanoate => isoleucine (M00570)
* Leucine biosynthesis, 2-oxoisovalerate => 2-oxoisocaproate (M00432)
